One subsystem of recon3d_qflux (kemplab/FBA-pipeline), a genome-scale metabolic model of Homo sapiens: 45 reactions and 81 genes.

1. Alcohol Dehydrogenase, Forward Rxn (Ethanol -> Acetaldehyde), EC 1.1.1.1
   Nicotinamide Adenine Dinucleotide + Ethanol → Proton + Nicotinamide Adenine Dinucleotide - Reduced + Acetaldehyde  (cytosol)
   Genes: (ADH1A) or (ADH1B) or (ADH1C) or (ADH4) or (ADH5) or (ADH6) or (ADH7) or (ADHFE1) or (PTGR3)

2. Aldehyde Dehydrogenase (Acetaldehyde, NADP), EC 1.2.1.4
   Water + Nicotinamide Adenine Dinucleotide Phosphate + Acetaldehyde → 2 Proton + Nicotinamide Adenine Dinucleotide Phosphate - Reduced + Acetate  (cytosol)
   Genes: (ALDH3A1) or (ALDH1B1) or (ALDH3B1) or (ALDH3B2) or (ALDH9A1) or (ALDH3A2) or (ALDH1A2)
   KEGG R00711
   Note: See also ALDH1 (1.2.1.3); r0177

3. Acetyl Coenzyme A Synthetase, EC 6.2.1.1
   Adenosine Triphosphate + Coenzyme A + Acetate → Acetyl Coenzyme A + Adenosine Monophosphate + Diphosphate  (cytosol)
   Genes: (ACSS2) or (AACS)
   KEGG R00235

4. Aldehyde Dehydrogenase (Acetaldehyde, NAD), EC 1.2.1.3
   Water + Nicotinamide Adenine Dinucleotide + Acetaldehyde → 2 Proton + Nicotinamide Adenine Dinucleotide - Reduced + Acetate  (cytosol)
   Genes: (ALDH1A1) or (ALDH3A1) or (ALDH1B1) or (ALDH1A3) or (ALDH3B1) or (ALDH3B2) or (ALDH9A1) or (ALDH3A2) or (ALDH7A1) or (ALDH1A2)
   KEGG R00710
   Note: Only acetaldehyde considered for now. See also 1.2.1.4. Wide specificity, including oxidation of D-glucuronolactone to D-glucarate. Formerly EC 1.1.1.70; r0176

5. Alcohol Dehydrogenase (Ethanol, NADP), Forward Reaction, EC 1.1.1.2
   Nicotinamide Adenine Dinucleotide Phosphate + Ethanol → Proton + Nicotinamide Adenine Dinucleotide Phosphate - Reduced + Acetaldehyde  (cytosol)
   Genes: AKR1A1

6. Aldehyde Dehydrogenase (Acetylaldehyde, NAD), Mitochondrial, EC 1.2.1.3
   Water + Nicotinamide Adenine Dinucleotide + Acetaldehyde → 2 Proton + Nicotinamide Adenine Dinucleotide - Reduced + Acetate  (mitochondrion)
   Genes: (ALDH2) or (ALDH1B1)
   KEGG R00710

7. Acetyl Coenzyme A Synthetase, EC 6.2.1.1
   Coenzyme A + Adenosine Triphosphate + Acetate → Acetyl Coenzyme A + Adenosine Monophosphate + Diphosphate  (mitochondrion)
   Genes: ACSS1
   KEGG R00235

8. Catalase A, Peroxisomal (Ethanol), EC 1.11.1.6
   Hydrogen Peroxide + Ethanol → Acetaldehyde + 2 Water  (peroxisome)
   Genes: CAT

9. Ethanol Monooxygenase
   Oxygen + Proton + Nicotinamide Adenine Dinucleotide Phosphate - Reduced + Ethanol → 2 Water + Nicotinamide Adenine Dinucleotide Phosphate + Acetaldehyde  (cytosol)
   Genes: CYP2E1
   Note: NCD. 10620320 - expression, fluorescence; 17084997 - biochemical

10. Glycerol-3-Phosphate Dehydrogenase (FAD), Mitochondrial, EC 1.1.99.5
   Flavin Adenine Dinucleotide Oxidized [mitochondrion] + Glycerol 3-Phosphate [cytosol] → Flavin Adenine Dinucleotide Reduced [mitochondrion] + Dihydroxyacetone Phosphate [cytosol]
   Genes: GPD2
   Note: replaces old version which contains redundant metabolite (gly3p) NCD split compartmentation NJ

11. Fructose-Bisphosphate Aldolase, EC 4.1.2.13
   D-Fructose 1,6-Bisphosphate ⇌ Dihydroxyacetone Phosphate + Glyceraldehyde 3-Phosphate  (cytosol)
   Genes: (ALDOA) or (ALDOB) or (ALDOC)
   KEGG R01068
   Note: 6765112 - fluorescence of presence in human brain

12. Triose-Phosphate Isomerase, EC 5.3.1.1
   Dihydroxyacetone Phosphate ⇌ Glyceraldehyde 3-Phosphate  (cytosol)
   Genes: (TPI1P2) or (TPI1)
   KEGG R01015
   Note: SMP. 18840520 - expression data; 18456264 - protein purification; 2579079 - genetic, homology; 999837 - biochemical

13. Glyceraldehyde-3-Phosphate Dehydrogenase, EC 1.2.1.12
   Orthophosphate + Nicotinamide Adenine Dinucleotide + Glyceraldehyde 3-Phosphate ⇌ Proton + Nicotinamide Adenine Dinucleotide - Reduced + 3-Phospho-D-Glyceroyl Phosphate  (cytosol)
   Genes: (GAPDH) or (GAPDHS)
   KEGG R01061
   Note: SMP. Same reaction as GAPDH, but localied to spermatids.  NOTE:  I think "glyceroyl" in this and many other reactions should be "glycerol".  There are "glyceroyl" compounds, but I don't think that is what is intended here.

14. Diphosphoglyceromutase, EC 5.4.2.1
   3-Phospho-D-Glyceroyl Phosphate ⇌ Proton + 2,3-Bisphosphonato-D-Glycerate  (cytosol)
   Genes: (PGAM1) or (PGAM2) or (BPGM)

15. Diphosphoglycerate Phosphatase, EC 5.4.2.4
   Water + 2,3-Bisphosphonato-D-Glycerate → Orthophosphate + 3-Phospho-D-Glycerate  (cytosol)
   Genes: (PGAM1) or (PGAM2) or (BPGM)
   Note: added EC num; also EC 5.4.2.4 -- NCD

16. Phosphoglycerate Kinase, EC 2.7.2.3
   Adenosine Triphosphate + 3-Phospho-D-Glycerate ⇌ Adenosine Diphosphate + 3-Phospho-D-Glyceroyl Phosphate  (cytosol)
   Genes: (MIA3) or (PGK1) or (PGK2)
   KEGG R01512

17. Acylphosphatase, EC 3.6.1.7
   Water + 3-Phospho-D-Glyceroyl Phosphate → Proton + Orthophosphate + 3-Phospho-D-Glycerate  (cytosol)
   Genes: (RWDD2A) or (ACYP1) or (ACYP2)
   KEGG R01515
   Note: Reaction from KEGG: an acylphosphate + H2O -> a carboxylate + phosphate

18. Phosphoglycerate Mutase, EC 5.4.2.1
   2-Phospho-D-Glycerate ⇌ 3-Phospho-D-Glycerate  (cytosol)
   Genes: (PGAM1) or (PGAM2) or (BPGM)
   KEGG R01518

19. Pyruvate Dehydrogenase, EC 2.3.1.12
   Nicotinamide Adenine Dinucleotide + Coenzyme A + Pyruvate → Nicotinamide Adenine Dinucleotide - Reduced + Carbon Dioxide + Acetyl Coenzyme A  (mitochondrion)
   Genes: (DLAT) and (DLD) and (PDHB) and (PDHX) and ((PDHA1) or (PDHA2))
   KEGG R00209
   Note: 12372595 - expression; 16436377 - biochemical, tissue-specific

20. Phosphoenolpyruvate Carboxykinase (GTP), EC 4.1.1.32
   Guanosine-5'-Triphosphate + Oxaloacetate → Carbon Dioxide + Guanosine-5'-Diphosphate + Phosphoenolpyruvate  (mitochondrion)
   Genes: (PCK1) or (PCK2)
   KEGG R00431

21. (S)-Lactate:NAD+ Oxidoreductase, EC 1.1.1.27
   Nicotinamide Adenine Dinucleotide + (S)-Lactate ⇌ Proton + Nicotinamide Adenine Dinucleotide - Reduced + Pyruvate  (peroxisome)
   Genes: (LDHA) or (LDHB) or (LDHC)
   KEGG R00703

22. Sn-Glycerol-3-Phosphate:NAD+ 2-Oxidoreductase, EC 1.1.1.8
   Nicotinamide Adenine Dinucleotide + Glycerol 3-Phosphate ⇌ Proton + Nicotinamide Adenine Dinucleotide - Reduced + Dihydroxyacetone Phosphate  (peroxisome)
   Genes: GPD1
   KEGG R00842

23. Enolase, EC 4.2.1.11
   2-Phospho-D-Glycerate ⇌ Water + Phosphoenolpyruvate  (cytosol)
   Genes: (ENO1) or (ENO2) or (ENO3)
   KEGG R00658

24. GTP:Pyruvate O2-Phosphotransferase, EC 2.7.1.40
   Proton + Phosphoenolpyruvate + Guanosine-5'-Diphosphate → Pyruvate + Guanosine-5'-Triphosphate  (cytosol)
   Genes: PKLR

25. Phosphoenolpyruvate Carboxykinase (GTP), EC 4.1.1.32
   Oxaloacetate + Guanosine-5'-Triphosphate → Carbon Dioxide + Phosphoenolpyruvate + Guanosine-5'-Diphosphate  (cytosol)
   Genes: PCK1
   Note: 17888579 - kinetic characterization of human cytosolic form; 8325643 - homology to rat; 17211624 - immunohistochemistry for expression

26. CTP:Pyruvate O2-Phosphotransferase, EC 2.7.1.40
   Proton + Phosphoenolpyruvate + Cytidine-5'-DIphosphate → Pyruvate + Cytidine-5'-Triphosphate  (cytosol)
   Genes: PKLR

27. L-Lactate Dehydrogenase, EC 1.1.1.27
   Nicotinamide Adenine Dinucleotide + (S)-Lactate ⇌ Proton + Pyruvate + Nicotinamide Adenine Dinucleotide - Reduced  (cytosol)
   Genes: (LDHAL6A) or (LDHA) or (LDHB) or (LDHC) or (UEVLD) or (LDHAL6B)
   KEGG R00703
   Note: Also see LDL_D

28. UTP:Pyruvate O2-Phosphotransferase, EC 2.7.1.40
   Proton + Uridine Diphosphate + Phosphoenolpyruvate → Pyruvate + Uridine-5'-TrIphosphate  (cytosol)
   Genes: PKLR

29. DATP:Pyruvate O2-Phosphotransferase, EC 2.7.1.40
   Proton + Phosphoenolpyruvate + Deoxyadenosine Diphosphate → Pyruvate + Deoxyadenosine Triphosphate  (cytosol)
   Genes: PKLR
   KEGG R01138

30. Hexokinase, EC 2.7.1.1
   Deoxyadenosine Triphosphate + D-Glucose → Proton + Deoxyadenosine Diphosphate + D-Glucose 6-Phosphate  (cytosol)
   Genes: (GCK) or (HK1) or (HK2) or (HK3)
   KEGG R01139

31. Glucose-6-Phosphate Isomerase, EC 5.3.1.9
   D-Glucose 6-Phosphate ⇌ D-Fructose 6-Phosphate  (cytosol)
   Genes: GPI

32. Phosphofructokinase, EC 2.7.1.11
   Adenosine Triphosphate + D-Fructose 6-Phosphate → Proton + Adenosine Diphosphate + D-Fructose 1,6-Bisphosphate  (cytosol)
   Genes: (PFKL) or (PFKM) or (PFKP)

33. Fructose-Bisphosphatase, EC 3.1.3.11
   Water + D-Fructose 1,6-Bisphosphate → Orthophosphate + D-Fructose 6-Phosphate  (cytosol)
   Genes: (FBP1) or (FBP2)

34. Beta-D-Glucose 6-Phosphate Ketol-Isomerase, EC 5.3.1.9
   Beta-D-Glucose-6-Phosphate ⇌ D-Fructose 6-Phosphate  (cytosol)
   Genes: GPI
   KEGG R03321

35. Phosphoglucomutase, EC 5.4.2.2
   D-Glucose 1-Phosphate ⇌ D-Glucose 6-Phosphate  (cytosol)
   Genes: (PGM1) or (PGM2)
   KEGG R08639

36. Alpha-D-Glucose 6-Phosphate Ketol-Isomerase, EC 5.3.1.9
   Beta-D-Glucose-6-Phosphate ⇌ D-Glucose 6-Phosphate  (cytosol)
   Genes: GPI
   KEGG R02739

37. DATP:Pyruvate O2-Phosphotransferase, EC 2.7.1.40
   Proton + Phosphoenolpyruvate + Deoxyguanosine-5'-Diphosphate → Pyruvate + Deoxyguanosine-5'-Triphosphate  (cytosol)
   Genes: PKLR

38. Pyruvate Kinase, EC 3.4.2.1
   Proton + Adenosine Diphosphate + Phosphoenolpyruvate → Adenosine Triphosphate + Pyruvate  (cytosol)
   Genes: (PKLR) or (PKM)
   KEGG R00200

39. D-Glucose 1-Epimerase, EC 5.1.3.3
   Beta-D-Glucose ⇌ D-Glucose  (cytosol)
   Genes: GALM
   KEGG R01602

40. Hexokinase, EC 2.7.1.1
   Iinosine-5'-Triphosphate + D-Glucose → Proton + Inosine-5'-Diphosphate + D-Glucose 6-Phosphate  (cytosol)
   Genes: (GCK) or (HK1) or (HK2) or (HK3)
   KEGG R00725

41. Hexokinase (D-Glucose:ATP), EC 1.1.1.35
   Adenosine Triphosphate + D-Glucose → Proton + Adenosine Diphosphate + D-Glucose 6-Phosphate  (cytosol)
   Genes: (GCK) or (HK1) or (HK2) or (HK3) or (HKDC1)
   KEGG R00299

42. Hexokinase, EC 2.7.1.1, 2.7.1.2
   Adenosine Triphosphate + Beta-D-Glucose → Proton + Adenosine Diphosphate + Beta-D-Glucose-6-Phosphate  (cytosol)
   Genes: (GCK) or (HK1) or (HK2) or (HK3) or (HKDC1)
   KEGG R01600

43. ADP:D-Glucose 6-Phosphotransferase, EC 2.7.1.147
   Adenosine Diphosphate + Beta-D-Glucose → Proton + Adenosine Monophosphate + Beta-D-Glucose-6-Phosphate  (cytosol)
   Genes: ADPGK
   KEGG R09086

44. Carbamoyl Phosphate Phosphotransferase, Endoplasmic Reticulum, EC 1.11.1.6
   Proton + D-Glucose + Carbamoyl Phosphate → Carbon Dioxide + Ammonium + D-Glucose 6-Phosphate  (endoplasmic reticulum)
   Genes: (G6PC1) or (G6PC2) or (G6PC3)
   Evidence: PMID 11946414
   Note: See PMID: 11946414 NCD

45. Glucose-6-Phosphate Phosphatase, Edoplasmic Reticular, EC 3.1.3.9
   Water + D-Glucose 6-Phosphate → D-Glucose + Orthophosphate  (endoplasmic reticulum)
   Genes: (G6PC1) or (G6PC2) or (G6PC3)
   KEGG R00303

Genes: ACSS1, ADH1A, ADH1B, ADH1C, ADH4, ADH5, ADH6, ADH7, ADHFE1, PTGR3, AKR1A1, ALDH2, ALDH1B1, ALDH3A1, ALDH3B1, ALDH3B2, ALDH9A1, ALDH3A2, ALDH1A2, CAT, G6PC1, G6PC2, G6PC3, PGAM1, PGAM2, BPGM, CYP2E1, GPD2, DLAT, DLD, PDHB, PDHX, PDHA1, PDHA2, PCK1, PCK2, PKLR, LDHA, LDHB, LDHC, GPD1, GCK, HK1, HK2, HK3, ACSS2, AACS, ENO1, ENO2, ENO3, ALDOA, ALDOB, ALDOC, FBP1, FBP2, GAPDH, GAPDHS, HKDC1, GPI, MIA3, PGK1, PGK2, PGM1, PGM2, TPI1P2, TPI1, RWDD2A, ACYP1, ACYP2, ALDH1A1, ALDH1A3, ALDH7A1, LDHAL6A, UEVLD, LDHAL6B, PFKL, PFKM, PFKP, PKM, GALM, ADPGK

Subsystem: Glycolysis/gluconeogenesis